Phenylpropanoid biosynthesis in Escherichia coli M863
Subsystem of AGORA2 Escherichia coli M863, a genome-scale metabolic model of Escherichia coli M863, version 2.01. It holds 4 reactions and 2 genes.

- Coniferaldehyde + H2O + NADP+ <-> Ferulate + 2 H+ + NADPH in the cytosol. Coniferyl aldehyde:NADP oxidoreductase, encoded by WP_001355242.1 or ERJG_RS04710.
- Coniferaldehyde + H2O + NAD+ <-> Ferulate + 2 H+ + NADH in the cytosol. Coniferyl aldehyde:NAD oxidoreductase, encoded by WP_001355242.1 or ERJG_RS04710.
- H2O + NADP+ + Sinapaldehyde <-> 2 H+ + NADPH + Sinapate in the cytosol. sinapoyl aldehyde:NADP oxidoreductase, encoded by ERJG_RS04710 or WP_001355242.1.
- H2O + NAD+ + Sinapaldehyde <-> 2 H+ + NADH + Sinapate in the cytosol. sinapoyl aldehyde:NAD oxidoreductase, encoded by ERJG_RS04710 or WP_001355242.1.

Genes: WP_001355242.1, ERJG_RS04710